A KEGG organism pathway
Organism: Taylorella equigenitalis ATCC 35865 (Prokaryotes > Bacteria > Betaproteobacteria > Taylorella)
Derived from the reference map by orthology, which does not show that the pathway is active here.

Reactions:
- dTDP-glucose => dTDP-4-oxo-6-deoxy-D-glucose. dTDP-glucose <=> dTDP-4-oxo-6-deoxy-D-glucose + H2O (R06513, EC 4.2.1.46). Catalysed by dTDP-glucose 4,6-dehydratase: rfbB (KUI_0064).
- dTDP-4-dehydro-beta-L-rhamnose => dTDP-L-rhamnose. dTDP-L-rhamnose + NADP+ <=> dTDP-4-dehydro-beta-L-rhamnose + NADPH + H+ (R02777, EC 1.1.1.133). Catalysed by dTDP-4-dehydrorhamnose reductase: rmlD (KUI_0553).
- D-Glucose 1-phosphate <=> D-Glucose 6-phosphate (R08639, EC 5.4.2.2). Catalysed by phosphomannomutase / phosphoglucomutase: KUI_0345.
- 1D-myo-Inositol 3-phosphate => myo-Inositol. 1D-myo-Inositol 3-phosphate + H2O <=> myo-Inositol + Orthophosphate (R01187, EC 3.1.3.25). Catalysed by myo-inositol-1(or 4)-monophosphatase: ssyA (KUI_0592).

Name of this pathway: Streptomycin biosynthesis - Taylorella equigenitalis ATCC 35865
KEGG pathway tea00521
Class: Metabolism > Biosynthesis of other secondary metabolites

Streptomycin is an aminocyclitol-aminoglycoside antibiotic produced by Streptomyces griseus. Streptomycin consists of aminocyclitol (streptidine), 6-deoxyhexose (streptose), and N-methyl-L-glucosamine moieties, which are formed by independent biosynthetic pathways. All of the moieties are derived from D-glucose. The streptidine moiety is synthesized via myo-inositol, which is then oxidized at C-1 and transaminated to give scyllo-inosamine. After phosphorylation, the compound is transamidinated by arginine. The same procedure is repeated at the C-3 position. The streptose moiety is made from D-glucose via a dTDP-glucose pathway. The exact biosynthetic route for the N-methyl-L-glucosamine moiety is unknown, though the biosynthetic gene cluster have been proposed.
